2702.164 (emmamglass/Gardnerella_Pangenome): Riboflavin metabolism
Organism: Gardnerella vaginalis
5 reactions and 4 genes.
The model file names no subsystems; reactions are grouped by the subsystem or pathway that their identifiers have in BiGG, VMH, KEGG or MetaCyc, so a group may be only a fragment of its pathway.
The model names genes by KEGG entries, such as clt:CM240_0372. These are probably homologs, not this organism's own genes.

1. 5-amino-6-(5-phosphoribitylamino)uracil phosphatase (rxn31834_c), EC 3.1.3.-, 3.1.3.104
   5-Amino-6--5-phosphoribitylaminouracil + H2O → 4--1-D-Ribitylamino-5-aminouracil + Phosphate  (cytosol)
   Genes: clt:CM240_0372

2. Fad Pyrophosphatase (rxn33436_c), EC 3.6.1.18, 3.6.1.9
   H2O + FAD → AMP + FMN + 2 H+  (cytosol)

3. ATP:riboflavin 5'-phosphotransferase (rxn32424_c), EC 2.7.1.26
   Riboflavin + ATP ⇌ FMN + ADP  (cytosol)
   Genes: pra:PALO_10240 or gvg:HMPREF0421_20346 or sbr:SY1_23010

4. Fmn Hydrolase (rxn38689_c), EC 3.1.3.-, 3.1.3.102, 3.1.3.2
   H2O + FMN → Phosphate + H+ + Riboflavin  (cytosol)
   Genes: pra:PALO_10240

5. ATP:FMN adenylyltransferase (rxn33129_c), EC 2.7.7.2
   ATP + FMN → FAD + PPi  (cytosol)
   Genes: gvg:HMPREF0421_20346 or sbr:SY1_23010